Cardiolipin Biosynthesis CL(10:0/11:0/14:0/a-25:0) (SMP0597815)

Organism: Rattus norvegicus
Category: Metabolite Pathway / Metabolic
Propagated by homology from SMP0175981

Description:
Cardiolipin (CL) is an important component of the inner mitochondrial membrane where it constitutes about 20% of the total lipid composition. It is essential for the optimal function of numerous enzymes that are involved in mitochondrial energy metabolism (Wikipedia). Cardiolipin biosynthesis occurs mainly in the mitochondria, but there also exists an alternative synthesis route for CDP-diacylglycerol that takes place in the endoplasmic reticulum. This second route may supplement this pathway. All membrane-localized enzymes are coloured dark green in the image. First, dihydroxyacetone phosphate (or glycerone phosphate) from glycolysis is used by the cytosolic enzyme glycerol-3-phosphate dehydrogenase [NAD(+)] to synthesize sn-glycerol 3-phosphate. Second, the mitochondrial outer membrane enzyme glycerol-3-phosphate acyltransferase esterifies an acyl-group to the sn-1 position of sn-glycerol 3-phosphate to form 1-acyl-sn-glycerol 3-phosphate (lysophosphatidic acid or LPA). Third, the enzyme 1-acyl-sn-glycerol-3-phosphate acyltransferase converts LPA into phosphatidic acid (PA or 1,2-diacyl-sn-glycerol 3-phosphate) by esterifying an acyl-group to the sn-2 position of the glycerol backbone. PA is then transferred to the inner mitochondrial membrane to continue cardiolipin synthesis. Fourth, magnesium-dependent phosphatidate cytidylyltransferase catalyzes the conversion of PA into CDP-diacylglycerol. Fifth, CDP-diacylglycerol--glycerol-3-phosphate 3-phosphatidyltransferase synthesizes phosphatidylglycerophosphate (PGP). Sixth, phosphatidylglycerophosphatase and protein-tyrosine phosphatase dephosphorylates PGP to form phosphatidylglycerol (PG). Last, cardiolipin synthase catalyzes the synthesis of cardiolipin by transferring a phosphatidyl group from a second CDP-diacylglycerol to PG. It requires a divalent metal cation cofactor.

References:
PMID 15057822, PMID 22673903, PMID 15489334, PMID 15632090